AGORA2 Enterococcus faecalis ERV31: Vitamin B2 metabolism
Organism: Enterococcus faecalis ERV31
7 reactions and 13 genes.

- 2,5-Diamino-6-hydroxy-4-(5-phosphoribosylamino)-pyrimidine + Water + proton → 5-Amino-6-(5-phosphoribosylamino)uracil + Ammonium in the cytosol. diaminohydroxyphosphoribosylaminopyrimidine deaminase (EC 3.5.4.26), encoded by WP_002380594.1.
- 4 Fe2+ + 4 proton + O2 → 4 Fe3+ + 2 Water in the cytosol. Ferroxidase (EC 1.16.3.1), encoded by HMPREF1332_RS07910 or HMPREF1332_RS01535.
- ATP + GTP → AMP + Guanosine 3-diphosphate 5-triphosphate + proton in the cytosol. GTP diphosphokinase (EC 2.7.6.5), encoded by HMPREF1332_RS09640 or (HMPREF1332_RS08290 or WP_002381475.1 or WP_002356482.1 or WP_002357079.1).
- Water + NMN → hydrogenphosphate + N-Ribosylnicotinamide in the cytosol. 5-Nucleotidase (dTMP) (EC 3.1.3.35, 3.1.3.5, 3.1.3.89), encoded by WP_002415851.1 or HMPREF1332_RS11155.
- ATP + Riboflavin → ADP + FMN + proton in the cytosol. Riboflavin Kinase (EC 2.7.1.26), encoded by 1134789.3.2736_17_19.peg.
- ATP + FMN + proton → Flavin adenine dinucleotide oxidized + Diphosphate in the cytosol. FMN Adenylyltransferase (EC 2.7.7.2), encoded by 1134789.3.2736_17_19.peg.
- FMN + proton + Nicotinamide adenine dinucleotide - reduced → Reduced FMN + Nicotinamide adenine dinucleotide in the cytosol. FMN reductase (EC 1.5.1.29), encoded by WP_002382195.1 or WP_002357432.1.